De Novo Triacylglycerol Biosynthesis TG(i-21:0/a-15:0/8:0) (PW166341)

Organism: Bos taurus
Category: Metabolic
Propagated by homology from PW042030

Description:
A triglyceride (TG, triacylglycerol, TAG, or triacylglyceride) is an ester derived from glycerol and three fatty acids. Triglycerides are the main constituents of body fat in humans and other animals, as well as vegetable fat. They are also present in the blood to enable the bidirectional transference of adipose fat and blood glucose from the liver, and are a major component of human skin oils. (Wikipedia) De novo biosynthesis of triglycerides is also known as the phosphatidic acid pathway, and it is mainly associated with the liver and adipose tissue. All membrane-localized enzymes are coloured dark green in the image. First, dihydroxyacetone phosphate (or glycerone phosphate) from glycolysis is used by the cytosolic enzyme glycerol-3-phosphate dehydrogenase [NAD(+)] to synthesize sn-glycerol 3-phosphate. Second, the mitochondrial outer membrane enzyme glycerol-3-phosphate acyltransferase esterifies an acyl-group to the sn-1 position of sn-glycerol 3-phosphate to form 1-acyl-sn-glycerol 3-phosphate (lysophosphatidic acid or LPA). The next three steps are localized to the endoplasmic reticulum membrane. The enzyme 1-acyl-sn-glycerol-3-phosphate acyltransferase converts LPA into phosphatidic acid (1,2-diacyl-sn-glycerol 3-phosphate) by esterifying an acyl-group to the sn-2 position of the glycerol backbone. Next, magnesium-dependent phosphatidate phosphatase catalyzes the conversion of phosphatidic acid into diacylglycerol. Last, the enzyme diacylglycerol O-acyltransferase synthesizes triacylglycerol from diacylglycerol and a fatty acyl-CoA.

Proteins:
Glycerol-3-phosphate dehydrogenase [NAD(+)], cytoplasmic (GPD1, Q5EA88)

Metabolites:
Anteisopentadecanoyl-CoA; Coenzyme A; DG(i-21:0/a-15:0/0:0); Dihydroxyacetone phosphate; Glycerol 3-phosphate; Hydrogen Ion; Isoheneicosanoyl-CoA; LysoPA(i-21:0/0:0); NAD; NADH; Octanoyl-CoA; PA(i-21:0/a-15:0); Phosphate; TG(i-21:0/a-15:0/8:0); Water

Reactions among these elements:
1. Dihydroxyacetone phosphate + NADH => Glycerol 3-phosphate + NAD; catalyst: Glycerol-3-phosphate dehydrogenase [NAD(+)], cytoplasmic (GPD1)
2. Isoheneicosanoyl-CoA + Glycerol 3-phosphate => Coenzyme A + LysoPA(i-21:0/0:0); catalyst: Glycerol-3-phosphate acyltransferase (GNPAT)
3. LysoPA(i-21:0/0:0) + Anteisopentadecanoyl-CoA => Coenzyme A + PA(i-21:0/a-15:0); catalyst: 1-Acyl-sn-glycerol-3-phosphate acyltransferase (AGPAT1)
4. PA(i-21:0/a-15:0) + Water => DG(i-21:0/a-15:0/0:0) + Phosphate; catalyst: Phosphatidate phosphatase
5. DG(i-21:0/a-15:0/0:0) + Octanoyl-CoA => TG(i-21:0/a-15:0/8:0) + Coenzyme A; catalyst: Diacylglycerol O-acyltransferase